One subsystem of Gut microbiome atlas model msp_0882c, a genome-scale metabolic model of Candidatus Gastranaerophilus phascolarctosicola (metagenomic species pangenome msp_0882c): 15 reactions.
The model file names no subsystems; reactions are grouped by the subsystem or pathway that their identifiers have in BiGG, VMH, KEGG or MetaCyc, so a group may be only a fragment of its pathway.

- ATP + H+ + L-Tyrosine + tRNA(Tyr) => PPi + AMP + L-Tyrosyl-tRNA(Tyr) in the cytosol. L-Tyrosine:tRNA(Tyr) ligase (AMP-forming) (EC 6.1.1.1), no gene assigned.
- ATP + L-Alanine + H+ + tRNA(Ala) => PPi + AMP + L-Alanyl-tRNA in the cytosol. L-Alanine:tRNA(Ala) ligase (AMP-forming) (EC 6.1.1.7), no gene assigned.
- ATP + L-Arginine + H+ + tRNA(Arg) => PPi + AMP + L-Arginyl-tRNA in the cytosol. L-Arginine:tRNA(Arg) ligase (AMP-forming) (EC 6.1.1.19), no gene assigned.
- ATP + H+ + L-Cysteine + tRNA(Cys) => PPi + AMP + L-Cysteinyl-tRNA(Cys) in the cytosol. L-Cysteine:tRNA(Cys) ligase (AMP-forming) (EC 6.1.1.16), no gene assigned.
- ATP + Glycine + H+ + tRNA(Gly) => PPi + AMP + Glycyl-tRNA(Gly) in the cytosol. Glycine:tRNA(Gly) ligase (AMP-forming) (EC 6.1.1.14), no gene assigned.
- ATP + H+ + L-Histidine + tRNA(His) => PPi + AMP + L-Histidyl-tRNA(His) in the cytosol. L-Histidine:tRNA(His) ligase (AMP-forming) (EC 6.1.1.21), no gene assigned.
- ATP + H+ + L-Isoleucine + tRNA(Ile) => PPi + AMP + L-Isoleucyl-tRNA(Ile) in the cytosol. L-Isoleucine:tRNA(Ile) ligase (AMP-forming) (EC 6.1.1.5), no gene assigned.
- ATP + H+ + L-Leucine + tRNA(Leu) => PPi + AMP + L-Leucyl-tRNA in the cytosol. L-Leucine:tRNA(Leu) ligase (AMP-forming) (EC 6.1.1.4), no gene assigned.
- ATP + L-Methionine + H+ + tRNA(Met) => PPi + AMP + L-Methionyl-tRNA in the cytosol. L-Methionine:tRNAMet ligase (AMP-forming) (EC 6.1.1.10), no gene assigned.
- ATP + L-Phenylalanine + H+ + tRNA(Phe) => PPi + AMP + L-Phenylalanyl-tRNA(Phe) in the cytosol. L-Phenylalanine:tRNA(Ala) ligase (AMP-forming) (EC 6.1.1.20), no gene assigned.
- ATP + L-Serine + tRNA(Ser) => PPi + AMP + L-Seryl-tRNA(Ser) in the cytosol. L-Serine:tRNA(Ser) ligase (AMP-forming) (EC 6.1.1.11), no gene assigned.
- ATP + L-Threonine + tRNA(Thr) => PPi + AMP + L-Threonyl-tRNA(Thr) in the cytosol. L-Threonine:tRNA(Thr) ligase (AMP-forming) (EC 6.1.1.3), no gene assigned.
- ATP + L-Tryptophan + H+ + tRNA(Trp) => PPi + AMP + L-Tryptophanyl-tRNA(Trp) in the cytosol. L-Tryptophan -tRNA(Trp) ligase (AMP-forming) (EC 6.1.1.2), no gene assigned.
- ATP + H+ + L-Valine + tRNA(Val) => PPi + AMP + L-Valyl-tRNA(Val) in the cytosol. L-Valine:tRNAVal ligase (AMP-forming) (EC 6.1.1.9), no gene assigned.
- ATP + L-Aspartate + H+ + tRNA(Asp) => PPi + AMP + L-Aspartyl-tRNA(Asp) in the cytosol. L-Aspartate:tRNA(Asp) ligase (AMP-forming) (EC 6.1.1.12, 6.1.1.23), no gene assigned.

Subsystem: Aminoacyl-tRNA biosynthesis